One subsystem of SRR9206123.asm1 (Gibbons-Lab/2021_microbiome_course_data), a genome-scale metabolic model of an organism or community that the file does not name: 5 reactions and 5 genes.
The model file names no subsystems; reactions are grouped by the subsystem or pathway that their identifiers have in BiGG, VMH, KEGG or MetaCyc, so a group may be only a fragment of its pathway.

reaction | equation | compartment | EC | gene rule | PMID
Fatty acid  CoA ligase  hexadecanoate | ATP + CoA + Hexadecanoate (n-C16:0) → AMP + Palmitoyl-CoA (n-C16:0CoA) + Diphosphate | cytosol | 6.2.1.3 | k141_2_173 or k141_39_32 or k141_46_121 or k141_58_28 or k141_59_73 | -
Fatty acid  CoA ligase  hexadecenoate | ATP + CoA + Hexadecenoate (n-C16:1) → AMP + Hexadecenoyl-CoA (n-C16:1CoA) + Diphosphate | cytosol | - | k141_2_173 or k141_39_32 or k141_46_121 or k141_58_28 or k141_59_73 | -
Fatty acid  CoA ligase  octadecanoate | ATP + CoA + Octadecanoate (n-C18:0) → AMP + Diphosphate + Stearoyl-CoA (n-C18:0CoA) | cytosol | 6.2.1.3 | k141_39_32 or k141_46_121 or k141_58_28 or k141_59_73 | -
Fatty acid  CoA ligase  octadecenoate | ATP + CoA + Octadecenoate (n-C18:1) → AMP + Octadecenoyl-CoA (n-C18:1CoA) + Diphosphate | cytosol | - | k141_2_173 or k141_39_32 or k141_46_121 or k141_58_28 or k141_59_73 | -
Fatty-acid--CoA ligase (octanoate) | ATP + CoA + Octanoate (n-C8:0) → AMP + Octanoyl-CoA (n-C8:0CoA) + Diphosphate | cytosol | 6.2.1.3 | k141_46_121 or k141_58_28 or k141_59_73 | -

Subsystem: Fatty acid activation